A KEGG organism pathway
Organism: Brachyspira pilosicoli 95/1000 (Prokaryotes > Bacteria > Spirochaetota > Brachyspira)
The steps and any description are KEGG's general ones. This genome's genes are matched to them by orthology.

Reactions:
- L-Alanine <=> D-Alanine (R00401, EC 5.1.1.1). Catalysed by alanine racemase: alr (BP951000_1275).
- D-Alanine => D-Alanyl-D-alanine. ATP + 2 D-Alanine <=> ADP + Orthophosphate + D-Alanyl-D-alanine (R01150, EC 6.3.2.4). Catalysed by D-alanine-D-alanine ligase: ddl (BP951000_1240).
- D-Glutamate => UDP-N-acetylmuramoyl-L-alanyl-D-glutamate. ATP + UDP-N-acetylmuramoyl-L-alanine + D-Glutamate <=> ADP + Orthophosphate + UDP-N-acetylmuramoyl-L-alanyl-D-glutamate (R02783, EC 6.3.2.9). Catalysed by UDP-N-acetylmuramoylalanine--D-glutamate ligase: BP951000_0006.
- L-Glutamate <=> D-Glutamate (R00260, EC 5.1.1.3). Catalysed by glutamate racemase: murI (BP951000_0046).
- LL-2,6-Diaminoheptanedioate <=> meso-2,6-Diaminoheptanedioate (R02735, EC 5.1.1.7). Catalysed by diaminopimelate epimerase: dapF (BP951000_0221).
- meso-2,6-Diaminoheptanedioate => L-Lysine. meso-2,6-Diaminoheptanedioate <=> L-Lysine + CO2 (R00451, EC 4.1.1.20). Catalysed by diaminopimelate decarboxylase: lysA (BP951000_0148).

This pathway is D-Amino acid metabolism - Brachyspira pilosicoli 95/1000.
KEGG pathway bpo00470
Class: Metabolism > Metabolism of other amino acids
